Metabolic pathways - Poecilia reticulata (guppy) (part 3 of 13)
KEGG pathway pret01100
Organism: Poecilia reticulata (guppy) (Eukaryotes > Animals > Fishes > other Teleostei)
Projected from a reference pathway through KEGG orthologs, so not all of it need apply to this organism.

N-glycan biosynthesis, complex type (module M00075, complete in this genome):
Step 4: From the product of step 2: (GlcNAc)4 (Man)3 (Asn)1 <=> (GlcNAc)5 (Man)3 (Asn)1. UDP-N-acetyl-D-glucosamine + G00015 <=> UDP + G00020 (R05987, EC 2.4.1.145). Catalysed by alpha-1,3-mannosylglycoprotein beta-1,4-N-acetylglucosaminyltransferase A/B: zgc:154054 (103470995), mgat4b (103471906), mgat4a (103479891).
Step 5: (GlcNAc)5 (Man)3 (Asn)1 <=> (GlcNAc)6 (Man)3 (Asn)1. UDP-N-acetyl-D-glucosamine + G00020 <=> UDP + G00021 (R05991, EC 2.4.1.155). Catalysed by alpha-1,3(6)-mannosylglycoprotein beta-1,6-N-acetyl-glucosaminyltransferase: 103460330, mgat5 (103476254); mannosyl alpha-1,6-glycoprotein beta-1,6-N-acetyl-glucosaminyltransferase, isozyme B: 103467751, mgat5b (103469134).
Step 6: (GlcNAc)6 (Man)3 (Asn)1 <=> (GlcNAc)7 (Man)3 (Asn)1. UDP-N-acetyl-D-glucosamine + G00021 <=> UDP + G00022 (R05992, EC 2.4.1.201). Catalysed by alpha-1,3-mannosylglycoprotein beta-1,4-N-acetylglucosaminyltransferase C: 103465731, mgat4c (103465750), 103466943.
Step 7: From the product of step 2: (GlcNAc)4 (Man)3 (Asn)1 <=> Core fucose. GDP-L-fucose + G00015 <=> GDP + Core fucose (R05988, EC 2.4.1.68). Catalysed by glycoprotein 6-alpha-L-fucosyltransferase: fut8b (103457388).
Step 8: Core fucose <=> (Gal)2 (GlcNAc)4 (LFuc)1 (Man)3 (Asn)1. 2 UDP-D-galactose + Core fucose <=> 2 UDP + G00017 (R05989, EC 2.4.1.38). Catalysed by beta-1,4-galactosyltransferase 1: 103456521, 103457015, 103457016, 103457033, 103457329, b4galt1l (103471786); beta-1,4-galactosyltransferase 2: b4galt2 (103479896); beta-1,4-galactosyltransferase 3: b4galt3 (103467443), 103477521.
Step 9: (Gal)2 (GlcNAc)4 (LFuc)1 (Man)3 (Asn)1 <=> DS 3. 2 CMP-N-acetylneuraminate + G00017 <=> 2 CMP + DS 3 (R05990, EC 2.4.3.1). Catalysed by beta-galactoside alpha-2,6-sialyltransferase (sialyltransferase 1): st6gal1 (103476390).

Adenine ribonucleotide degradation, AMP => Urate (module M00958, complete in this genome):
Step 1: AMP <=> IMP. AMP + H2O <=> IMP + Ammonia (R00181, EC 3.5.4.6). Catalysed by AMP deaminase: ampd3a (103462465), ampd2a (103465193), ampd3b (103465759), ampd1 (103467099), ampd2b (103467180).
Step 2: IMP <=> Inosine. IMP + H2O <=> Inosine + Orthophosphate (R01126, EC 3.1.3.5). Catalysed by 5'-nucleotidase: nt5c1bb (103457375), 103458579, nt5c2b (103465072), 103465655, nt5c1aa (103472033), nt5c2l1 (103473675), nt5c2a (103476524), nt5m (103482055); 5'-nucleotidase: nt5e (103457072).
Step 3: From the substrate of step 1: AMP <=> Adenosine. AMP + H2O <=> Adenosine + Orthophosphate (R00183, EC 3.1.3.5). Catalysed by 5'-nucleotidase: nt5c1bb, 103458579, nt5c2b, 103465655, nt5c1aa, nt5c2l1, nt5c2a, nt5m; 5'-nucleotidase: nt5e.
Step 4: Adenosine <=> Inosine. Adenosine + H2O <=> Inosine + Ammonia (R01560, EC 3.5.4.4). Catalysed by adenosine deaminase: ada (103467873); purine-nucleoside/S-methyl-5'-thioadenosine phosphorylase / adenosine deaminase: lacc1; adenosine deaminase CECR1: ada2b (103459168), ada2a (103481179).
Step 5: Inosine <=> Hypoxanthine. Inosine + Orthophosphate <=> Hypoxanthine + alpha-D-Ribose 1-phosphate (R01863, EC 2.4.2.1). Catalysed by purine-nucleoside phosphorylase: pnp4a (103464790), pnp6 (103466223), pnp5a (103475915), pnp4b (103477454), pnp5b (103479509); purine-nucleoside/S-methyl-5'-thioadenosine phosphorylase / adenosine deaminase: lacc1.
Step 6: Hypoxanthine <=> Xanthine. Hypoxanthine + NAD+ + H2O <=> Xanthine + NADH + H+ (R01768, EC 1.17.1.4). Catalysed by xanthine dehydrogenase/oxidase: xdh (103481416). Alternatively: Hypoxanthine + Oxygen + H2O <=> Xanthine + Hydrogen peroxide (R01769, EC 1.17.3.2). Catalysed by xanthine dehydrogenase/oxidase: xdh.
Step 7: Xanthine <=> Urate. Xanthine + NAD+ + H2O <=> Urate + NADH + H+ (R02103, EC 1.17.1.4). Catalysed by xanthine dehydrogenase/oxidase: xdh. Alternatively: Xanthine + H2O + Oxygen <=> Urate + Hydrogen peroxide (R02107, EC 1.17.3.2). Catalysed by xanthine dehydrogenase/oxidase: xdh.

Deoxyribonucleotide biosynthesis, ADP/GDP/CDP/UDP => dATP/dGTP/dCTP/dUTP (module M00053, complete in this genome):
Step 1: ADP <=> dADP. dADP + Thioredoxin disulfide + H2O <=> Thioredoxin + ADP (R02017, EC 1.17.4.1). Catalysed by ribonucleoside-diphosphate reductase subunit M1: rrm1 (103474651), 103475859; ribonucleoside-diphosphate reductase subunit M2: rrm2 (103457161), rrm2b (103472431).
Step 2: dADP <=> dATP. ATP + dADP <=> ADP + dATP (R01137, EC 2.7.4.6). Catalysed by nucleoside-diphosphate kinase: nme6 (103457612), nme7 (103463928), 103469013, nme3 (103469102), nme4 (103469155), 103482172; adenylate/nucleoside-diphosphate kinase: ak9 (103457542).
Step 3: New starting compound: GDP <=> dGDP. dGDP + Thioredoxin disulfide + H2O <=> GDP + Thioredoxin (R02019, EC 1.17.4.1). Catalysed by ribonucleoside-diphosphate reductase subunit M1: rrm1, 103475859; ribonucleoside-diphosphate reductase subunit M2: rrm2, rrm2b.
Step 4: dGDP <=> dGTP. ATP + dGDP <=> ADP + dGTP (R01857, EC 2.7.4.6). Catalysed by nucleoside-diphosphate kinase: nme6, nme7, 103469013, nme3, nme4, 103482172; adenylate/nucleoside-diphosphate kinase: ak9.
Step 5: New starting compound: CDP <=> dCDP. dCDP + Thioredoxin disulfide + H2O <=> Thioredoxin + CDP (R02024, EC 1.17.4.1). Catalysed by ribonucleoside-diphosphate reductase subunit M1: rrm1, 103475859; ribonucleoside-diphosphate reductase subunit M2: rrm2, rrm2b.
Step 6: dCDP <=> dCTP. ATP + dCDP <=> ADP + dCTP (R02326, EC 2.7.4.6). Catalysed by nucleoside-diphosphate kinase: nme6, nme7, 103469013, nme3, nme4, 103482172; adenylate/nucleoside-diphosphate kinase: ak9.
Step 7: New starting compound: UDP <=> dUDP. dUDP + Thioredoxin disulfide + H2O <=> Thioredoxin + UDP (R02018, EC 1.17.4.1). Catalysed by ribonucleoside-diphosphate reductase subunit M1: rrm1, 103475859; ribonucleoside-diphosphate reductase subunit M2: rrm2, rrm2b.
Step 8: dUDP <=> dUTP. ATP + dUDP <=> ADP + dUTP (R02331, EC 2.7.4.6). Catalysed by nucleoside-diphosphate kinase: nme6, nme7, 103469013, nme3, nme4, 103482172; adenylate/nucleoside-diphosphate kinase: ak9.

Glucuronate pathway (uronate pathway) (module M00014, complete in this genome):
Step 1: UDP-glucose <=> UDP-glucuronate. UDP-glucose + H2O + 2 NAD+ <=> UDP-glucuronate + 2 NADH + 2 H+ (R00286, EC 1.1.1.22). Catalysed by UDPglucose 6-dehydrogenase: ugdh (103466818).
Step 2: UDP-glucuronate <=> beta-D-Glucuronoside. UDP-glucuronate + ROH <=> UDP + beta-D-Glucuronoside (R01383, EC 2.4.1.17). Catalysed by glucuronosyltransferase: 103460427, 103461132, 103461474, 103461740, 103461741, 103462689, 103465530, 103469912, 103469914, 103469915, 103469916, 103469917, 103470705, 103475684, 103478848, 103480633.
Step 3: beta-D-Glucuronoside <=> D-Glucuronate. H2O + beta-D-Glucuronoside <=> D-Glucuronate + Alcohol (R01478, EC 3.2.1.31). Catalysed by beta-glucuronidase: gusb (103476056); klotho: kl (103475571).
Step 4: D-Glucuronate <=> L-Gulonate. L-Gulonate + NADP+ <=> D-Glucuronate + NADPH + H+ (R01481, EC 1.1.1.2). Catalysed by alcohol dehydrogenase (NADP+): akr1a1b (103464015), akr1a1a (103470380).
Step 5: L-Gulonate <=> 3-Dehydro-L-gulonate. L-Gulonate + NAD+ <=> 3-Dehydro-L-gulonate + NADH + H+ (R02640, EC 1.1.1.45). Catalysed by L-gulonate 3-dehydrogenase: cryl1 (103478202).
Step 6: 3-Dehydro-L-gulonate <=> L-Xylulose. Reaction R01905. No gene is listed for this step.
Step 7: L-Xylulose <=> Xylitol. Xylitol + NADP+ <=> L-Xylulose + NADPH + H+ (R01904, EC 1.1.1.10). Catalysed by L-xylulose reductase: dcxr (103482208).
Step 8: Xylitol <=> D-Xylulose. Xylitol + NAD+ <=> D-Xylulose + NADH + H+ (R01896, EC 1.1.1.14). Catalysed by L-iditol 2-dehydrogenase: sord (103462422).
Step 9: D-Xylulose <=> D-Xylulose 5-phosphate. ATP + D-Xylulose <=> ADP + D-Xylulose 5-phosphate (R01639, EC 2.7.1.17). Catalysed by xylulokinase: xylb (103460140).

Heparan sulfate degradation (module M00078, complete in this genome):
Step 1: Heparan sulfate <=> (GlcA)2 (GlcN)1 (GlcNAc)1 (LIdoA)1 (S)4. Heparan sulfate + H2O <=> Heparan sulfate + G13034 (R07811, EC 3.2.1.166, 3.2.1.-). Catalysed by heparanase: hpse (103473150); heparanase 2: hpse2 (103476909).
Step 2: (GlcA)2 (GlcN)1 (GlcNAc)1 (LIdoA)1 (S)4 <=> (GlcA)2 (GlcN)1 (GlcNAc)1 (LIdoA)1 (S)3. G13034 + H2O <=> G13035 + Sulfate (R07812, EC 3.1.6.13). Catalysed by iduronate 2-sulfatase: ids (103471071).
Step 3: (GlcA)2 (GlcN)1 (GlcNAc)1 (LIdoA)1 (S)3 <=> (GlcA)2 (GlcN)1 (GlcNAc)1 (S)3. G13035 + H2O <=> G13036 + L-Iduronic acid (R07813, EC 3.2.1.76). Catalysed by L-iduronidase: idua (103469719).
Step 4: (GlcA)2 (GlcN)1 (GlcNAc)1 (S)3 <=> (GlcA)2 (GlcN)1 (GlcNAc)1 (S)2. G13036 + H2O <=> G13037 + Sulfate (R07814, EC 3.10.1.1). Catalysed by N-sulfoglucosamine sulfohydrolase: sgsh (103465890).
Step 5: (GlcA)2 (GlcN)1 (GlcNAc)1 (S)2 <=> (GlcA)2 (GlcNAc)2 (S)2. Acetyl-CoA + G13037 <=> CoA + G13038 (R07815, EC 2.3.1.78). Catalysed by heparan-alpha-glucosaminide N-acetyltransferase: hgsnat (103469275), 103477188.
Step 6: (GlcA)2 (GlcNAc)2 (S)2 <=> (GlcA)2 (GlcNAc)1 (S)2. G13038 + H2O <=> G13039 + N-Acetyl-D-glucosamine (R07816, EC 3.2.1.50). Catalysed by alpha-N-acetylglucosaminidase: naglu (103482183).
Step 7: (GlcA)2 (GlcNAc)1 (S)2 <=> (GlcA)2 (GlcNAc)1 (S)1. Reaction R07817. No gene is listed for this step.
Step 8: (GlcA)2 (GlcNAc)1 (S)1 <=> (GlcA)1 (GlcNAc)1 (S)1. G13040 + H2O <=> G09660 + D-Glucuronate (R07818, EC 3.2.1.31). Catalysed by beta-glucuronidase: gusb.
Step 9: (GlcA)1 (GlcNAc)1 (S)1 <=> (GlcA)1 (GlcNAc)1. G09660 + H2O <=> G02632 + Sulfate (R07819, EC 3.1.6.14). Catalysed by N-acetylglucosamine-6-sulfatase: gnsa (103459377), gnsb (103473209).

beta-Oxidation, peroxisome, VLCFA (module M00861, complete in this genome):
Step 1: (6Z,9Z,12Z,15Z,18Z,21Z)-Tetracosahexaenoyl-CoA => (2E,6Z,9Z,12Z,15Z,18Z,21Z)-Tetracosaheptaenoyl-CoA. (6Z,9Z,12Z,15Z,18Z,21Z)-Tetracosahexaenoyl-CoA + Oxygen <=> (2E,6Z,9Z,12Z,15Z,18Z,21Z)-Tetracosaheptaenoyl-CoA + Hydrogen peroxide (R07934, EC 1.3.3.6). Catalysed by acyl-CoA oxidase: acox1, acox3.
Step 2: (2E,6Z,9Z,12Z,15Z,18Z,21Z)-Tetracosaheptaenoyl-CoA => (3R,6Z,9Z,12Z,15Z,18Z,21Z)-3-Hydroxytetracosahexaenoyl-CoA. (3R,6Z,9Z,12Z,15Z,18Z,21Z)-3-Hydroxytetracosahexaenoyl-CoA <=> (2E,6Z,9Z,12Z,15Z,18Z,21Z)-Tetracosaheptaenoyl-CoA + H2O (R07935, EC 4.2.1.119). Catalysed by (3R)-3-hydroxyacyl-CoA dehydrogenase / 3a,7a,12a-trihydroxy-5b-cholest-24-enoyl-CoA hydratase / enoyl-CoA hydratase 2: hsd17b4 (103470095).
Step 3: (3R,6Z,9Z,12Z,15Z,18Z,21Z)-3-Hydroxytetracosahexaenoyl-CoA => (6Z,9Z,12Z,15Z,18Z,21Z)-3-Oxotetracosahexaenoyl-CoA. (3R,6Z,9Z,12Z,15Z,18Z,21Z)-3-Hydroxytetracosahexaenoyl-CoA + NAD+ <=> (6Z,9Z,12Z,15Z,18Z,21Z)-3-Oxotetracosahexaenoyl-CoA + NADH + H+ (R07936, EC 1.1.1.-). Catalysed by (3R)-3-hydroxyacyl-CoA dehydrogenase / 3a,7a,12a-trihydroxy-5b-cholest-24-enoyl-CoA hydratase / enoyl-CoA hydratase 2: hsd17b4.
Step 4: (6Z,9Z,12Z,15Z,18Z,21Z)-3-Oxotetracosahexaenoyl-CoA => (4Z,7Z,10Z,13Z,16Z,19Z)-Docosahexaenoyl-CoA. (4Z,7Z,10Z,13Z,16Z,19Z)-Docosahexaenoyl-CoA + Acetyl-CoA <=> CoA + (6Z,9Z,12Z,15Z,18Z,21Z)-3-Oxotetracosahexaenoyl-CoA (R07937, EC 2.3.1.16, 2.3.1.176). Catalysed by acetyl-CoA acyltransferase 1: acaa1; sterol carrier protein 2: scp2a (103479011).
Step 5: New starting compound: (6Z,9Z,12Z,15Z,18Z)-Tetracosapentaenoyl-CoA => (2E,6Z,9Z,12Z,15Z,18Z)-Tetracosahexaenoyl-CoA. (6Z,9Z,12Z,15Z,18Z)-Tetracosapentaenoyl-CoA + Oxygen <=> (2E,6Z,9Z,12Z,15Z,18Z)-Tetracosahexaenoyl-CoA + Hydrogen peroxide (R07950, EC 1.3.3.6). Catalysed by acyl-CoA oxidase: acox1, acox3.
Step 6: (2E,6Z,9Z,12Z,15Z,18Z)-Tetracosahexaenoyl-CoA => (3R,6Z,9Z,12Z,15Z,18Z)-3-Hydroxytetracosapentaenoyl-CoA. (3R,6Z,9Z,12Z,15Z,18Z)-3-Hydroxytetracosapentaenoyl-CoA <=> (2E,6Z,9Z,12Z,15Z,18Z)-Tetracosahexaenoyl-CoA + H2O (R07951, EC 4.2.1.119). Catalysed by (3R)-3-hydroxyacyl-CoA dehydrogenase / 3a,7a,12a-trihydroxy-5b-cholest-24-enoyl-CoA hydratase / enoyl-CoA hydratase 2: hsd17b4.
Step 7: (3R,6Z,9Z,12Z,15Z,18Z)-3-Hydroxytetracosapentaenoyl-CoA => (6Z,9Z,12Z,15Z,18Z)-3-Oxotetracosapentaenoyl-CoA. (3R,6Z,9Z,12Z,15Z,18Z)-3-Hydroxytetracosapentaenoyl-CoA + NAD+ <=> (6Z,9Z,12Z,15Z,18Z)-3-Oxotetracosapentaenoyl-CoA + NADH + H+ (R07952, EC 1.1.1.-). Catalysed by (3R)-3-hydroxyacyl-CoA dehydrogenase / 3a,7a,12a-trihydroxy-5b-cholest-24-enoyl-CoA hydratase / enoyl-CoA hydratase 2: hsd17b4.
Step 8: (6Z,9Z,12Z,15Z,18Z)-3-Oxotetracosapentaenoyl-CoA => (4Z,7Z,10Z,13Z,16Z)-Docosapentaenoyl-CoA. (4Z,7Z,10Z,13Z,16Z)-Docosapentaenoyl-CoA + Acetyl-CoA <=> CoA + (6Z,9Z,12Z,15Z,18Z)-3-Oxotetracosapentaenoyl-CoA (R07953, EC 2.3.1.16, 2.3.1.176). Catalysed by acetyl-CoA acyltransferase 1: acaa1; sterol carrier protein 2: scp2a.

NAD biosynthesis, tryptophan => quinolinate => NAD (module M00912, complete in this genome):
Step 1: L-Tryptophan <=> L-Formylkynurenine. L-Tryptophan + Oxygen <=> L-Formylkynurenine (R00678, EC 1.13.11.11, 1.13.11.52). Catalysed by tryptophan 2,3-dioxygenase: tdo2a (103471834); indoleamine 2,3-dioxygenase: ido1 (103470503), 103476765.
Step 2: L-Formylkynurenine <=> L-Kynurenine. L-Formylkynurenine + H2O <=> Formate + L-Kynurenine (R01959, EC 3.5.1.9). Catalysed by arylformamidase: afmid (103465415).
Step 3: L-Kynurenine <=> 3-Hydroxy-L-kynurenine. L-Kynurenine + Oxygen + NADPH + H+ <=> 3-Hydroxy-L-kynurenine + NADP+ + H2O (R01960, EC 1.14.13.9). Catalysed by kynurenine 3-monooxygenase: kmo (103477095).
Step 4: 3-Hydroxy-L-kynurenine <=> 3-Hydroxyanthranilate. 3-Hydroxy-L-kynurenine + H2O <=> 3-Hydroxyanthranilate + L-Alanine (R02668, EC 3.7.1.3). Catalysed by kynureninase: kynu (103457391).
Step 5: 3-Hydroxyanthranilate <=> 2-Amino-3-carboxymuconate semialdehyde. 3-Hydroxyanthranilate + Oxygen <=> 2-Amino-3-carboxymuconate semialdehyde (R02665, EC 1.13.11.6). Catalysed by 3-hydroxyanthranilate 3,4-dioxygenase: haao (103477324).
Step 6: 2-Amino-3-carboxymuconate semialdehyde <=> Quinolinate. Quinolinate + H2O <=> 2-Amino-3-carboxymuconate semialdehyde (R04293). Non-enzymatic.
Step 7: Quinolinate <=> Nicotinate D-ribonucleotide. Nicotinate D-ribonucleotide + Diphosphate + CO2 <=> Quinolinate + 5-Phospho-alpha-D-ribose 1-diphosphate (R03348, EC 2.4.2.19). Catalysed by nicotinate-nucleotide pyrophosphorylase (carboxylating): qprt (103463416).
Step 8: Nicotinate D-ribonucleotide <=> Deamino-NAD+. ATP + Nicotinate D-ribonucleotide <=> Diphosphate + Deamino-NAD+ (R03005, EC 2.7.7.1, 2.7.7.18). Catalysed by nicotinamide mononucleotide adenylyltransferase: nmnat1 (103467214), nmnat3 (103479319), nmnat2 (103479957).
Step 9: Deamino-NAD+ <=> NAD+. ATP + Deamino-NAD+ + L-Glutamine + H2O <=> AMP + Diphosphate + NAD+ + L-Glutamate (R00257, EC 6.3.5.1). Catalysed by NAD+ synthase (glutamine-hydrolysing): nadsyn1 (103462324).

Ubiquinone biosynthesis, eukaryotes, 4-hydroxybenzoate + polyprenyl-PP => ubiquinone (module M00128, complete in this genome):
Step 1: 4-Hydroxybenzoate + all-trans-Polyprenyl diphosphate <=> 4-Hydroxy-3-polyprenylbenzoate. all-trans-Polyprenyl diphosphate + 4-Hydroxybenzoate <=> 4-Hydroxy-3-polyprenylbenzoate + Diphosphate (R05000, EC 2.5.1.39). Catalysed by 4-hydroxybenzoate polyprenyltransferase: coq2 (103469943).
Step 2: 4-Hydroxy-3-polyprenylbenzoate <=> 3,4-Dihydroxy-5-polyprenylbenzoate. 4-Hydroxy-3-polyprenylbenzoate + 2 Reduced [2Fe-2S] ferredoxin + Oxygen + 2 H+ <=> 3,4-Dihydroxy-5-polyprenylbenzoate + 2 Oxidized [2Fe-2S] ferredoxin + H2O (R08770, EC 1.14.15.45). Catalysed by 4-hydroxy-3-polyprenylbenzoate 5-hydroxylase / 2-methoxy-6-polyprenylphenol 4-hydroxylase: coq6 (103459022).
Step 3: 3,4-Dihydroxy-5-polyprenylbenzoate <=> 3-Methoxy-4-hydroxy-5-polyprenylbenzoate. 3,4-Dihydroxy-5-polyprenylbenzoate + S-Adenosyl-L-methionine <=> 3-Methoxy-4-hydroxy-5-polyprenylbenzoate + S-Adenosyl-L-homocysteine (R08771, EC 2.1.1.114). Catalysed by polyprenyldihydroxybenzoate methyltransferase / 3-demethylubiquinol 3-O-methyltransferase: coq3 (103478229).
Step 4: 3-Methoxy-4-hydroxy-5-polyprenylbenzoate <=> 2-Polyprenyl-6-methoxyphenol. 3-Methoxy-4-hydroxy-5-polyprenylbenzoate <=> 2-Polyprenyl-6-methoxyphenol + CO2 (R08772, EC 4.1.1.130). Catalysed by 4-hydroxy-3-methoxy-5-polyprenylbenzoate decarboxylase: coq4 (103473815).
Step 5: 2-Polyprenyl-6-methoxyphenol <=> 2-Methoxy-6-all-trans-polyprenyl-1,4-benzoquinol. 2-Polyprenyl-6-methoxyphenol + 2 Reduced [2Fe-2S] ferredoxin + Oxygen + 2 H+ <=> 2-Methoxy-6-all-trans-polyprenyl-1,4-benzoquinol + 2 Oxidized [2Fe-2S] ferredoxin + H2O (R13426, EC 1.14.15.46). Catalysed by 4-hydroxy-3-polyprenylbenzoate 5-hydroxylase / 2-methoxy-6-polyprenylphenol 4-hydroxylase: coq6.
Step 6: 2-Methoxy-6-all-trans-polyprenyl-1,4-benzoquinol <=> 5-Methoxy-2-methyl-3-(all-trans-polyprenyl)benzene-1,4-diol. S-Adenosyl-L-methionine + 2-Methoxy-6-all-trans-polyprenyl-1,4-benzoquinol <=> S-Adenosyl-L-homocysteine + 5-Methoxy-2-methyl-3-(all-trans-polyprenyl)benzene-1,4-diol (R09737, EC 2.1.1.201). Catalysed by 2-methoxy-6-polyprenyl-1,4-benzoquinol methylase: coq5 (103469855).
Step 7: 5-Methoxy-2-methyl-3-(all-trans-polyprenyl)benzene-1,4-diol => 2-Polyprenyl-3-methyl-6-methoxy-1,4-benzoquinone. Reaction R13456. No gene is listed for this step.
Step 8: 2-Polyprenyl-3-methyl-6-methoxy-1,4-benzoquinone <=> 2-Polyprenyl-3-methyl-5-hydroxy-6-methoxy-1,4-benzoquinone. 2-Polyprenyl-3-methyl-6-methoxy-1,4-benzoquinone + NADH + Oxygen <=> 2-Polyprenyl-3-methyl-5-hydroxy-6-methoxy-1,4-benzoquinone + NAD+ + H2O (R13408, EC 1.14.13.253). Catalysed by 3-demethoxyubiquinone 3-hydroxylase (NADH): coq7 (103464803).
Step 9: 2-Polyprenyl-3-methyl-5-hydroxy-6-methoxy-1,4-benzoquinone <=> Ubiquinone. 2-Polyprenyl-3-methyl-5-hydroxy-6-methoxy-1,4-benzoquinone + S-Adenosyl-L-methionine <=> Ubiquinone + S-Adenosyl-L-homocysteine (R08781, EC 2.1.1.64). Catalysed by polyprenyldihydroxybenzoate methyltransferase / 3-demethylubiquinol 3-O-methyltransferase: coq3.

Tryptophan metabolism, tryptophan => kynurenine => 2-aminomuconate (module M00038, complete in this genome):
Step 1: L-Tryptophan <=> L-Formylkynurenine. Reaction R00678 (tdo2a, ido1, 103476765), as in step 1 of module M00912.
Step 2: L-Formylkynurenine <=> L-Kynurenine. Reaction R01959 (afmid), as in step 2 of module M00912.
Step 3: L-Kynurenine <=> 3-Hydroxy-L-kynurenine. Reaction R01960 (kmo), as in step 3 of module M00912.
Step 4: 3-Hydroxy-L-kynurenine <=> 3-Hydroxyanthranilate. Reaction R02668 (kynu), as in step 4 of module M00912.
Step 5: 3-Hydroxyanthranilate <=> 2-Amino-3-carboxymuconate semialdehyde. Reaction R02665 (haao), as in step 5 of module M00912.
Step 6: 2-Amino-3-carboxymuconate semialdehyde <=> 2-Aminomuconate semialdehyde. 2-Amino-3-carboxymuconate semialdehyde <=> 2-Aminomuconate semialdehyde + CO2 (R04323, EC 4.1.1.45). Catalysed by aminocarboxymuconate-semialdehyde decarboxylase: acmsd (103460291).
Step 7: 2-Aminomuconate semialdehyde <=> 2-Aminomuconate. 2-Aminomuconate semialdehyde + NAD+ + H2O <=> 2-Aminomuconate + H+ + NADH (R03889, EC 1.2.1.32). Catalysed by aminomuconate-semialdehyde dehydrogenase: aldh8a1 (103457667).

C5 isoprenoid biosynthesis, mevalonate pathway (module M00095, complete in this genome):
Step 1: Acetyl-CoA <=> Acetoacetyl-CoA. Reaction R00238 (acat2, acat1, acaa2, hadhb, acaa1), as in step 28 of module M00087.
Step 2: Acetoacetyl-CoA + Acetyl-CoA <=> (S)-3-Hydroxy-3-methylglutaryl-CoA. (S)-3-Hydroxy-3-methylglutaryl-CoA + CoA <=> Acetyl-CoA + H2O + Acetoacetyl-CoA (R01978, EC 2.3.3.10). Catalysed by hydroxymethylglutaryl-CoA synthase: hmgcs1 (103473119).
Step 3: (S)-3-Hydroxy-3-methylglutaryl-CoA <=> (R)-Mevalonate. (R)-Mevalonate + CoA + 2 NADP+ <=> (S)-3-Hydroxy-3-methylglutaryl-CoA + 2 NADPH + 2 H+ (R02082, EC 1.1.1.34). Catalysed by hydroxymethylglutaryl-CoA reductase (NADPH): hmgcra (103470679), 103473284.
Step 4: (R)-Mevalonate <=> (R)-5-Phosphomevalonate. ATP + (R)-Mevalonate <=> ADP + (R)-5-Phosphomevalonate (R02245, EC 2.7.1.36). Catalysed by mevalonate kinase: mvk (103470341).
Step 5: (R)-5-Phosphomevalonate <=> (R)-5-Diphosphomevalonate. ATP + (R)-5-Phosphomevalonate <=> ADP + (R)-5-Diphosphomevalonate (R03245, EC 2.7.4.2). Catalysed by phosphomevalonate kinase: pmvk (103477450).
Step 6: (R)-5-Diphosphomevalonate <=> Isopentenyl diphosphate. ATP + (R)-5-Diphosphomevalonate <=> ADP + Orthophosphate + Isopentenyl diphosphate + CO2 (R01121, EC 4.1.1.33). Catalysed by diphosphomevalonate decarboxylase: mvda (103462572).
Step 7: Isopentenyl diphosphate <=> Dimethylallyl diphosphate (R01123, EC 5.3.3.2). Catalysed by isopentenyl-diphosphate Delta-isomerase: idi1 (103482260).

Purine degradation, xanthine => urea (module M00546, complete in this genome):
Step 1: Xanthine <=> Urate. Reaction R02103 (xdh), as in step 7 of module M00958. Alternatively: Reaction R02107 (xdh), as in step 7 of module M00958.
Step 2: Urate <=> 5-Hydroxyisourate. Urate + Oxygen + H2O <=> 5-Hydroxyisourate + Hydrogen peroxide (R02106, EC 1.7.3.3). Catalysed by urate oxidase: uox (103464157).
Step 3: 5-Hydroxyisourate <=> 5-Hydroxy-2-oxo-4-ureido-2,5-dihydro-1H-imidazole-5-carboxylate. 5-Hydroxyisourate + H2O <=> 5-Hydroxy-2-oxo-4-ureido-2,5-dihydro-1H-imidazole-5-carboxylate (R06601, EC 3.5.2.17). Catalysed by 5-hydroxyisourate hydrolase: 103462567, 103462569.
Step 4: 5-Hydroxy-2-oxo-4-ureido-2,5-dihydro-1H-imidazole-5-carboxylate <=> (S)-Allantoin. 5-Hydroxy-2-oxo-4-ureido-2,5-dihydro-1H-imidazole-5-carboxylate <=> (S)-Allantoin + CO2 (R06604, EC 4.1.1.97). Catalysed by 2-oxo-4-hydroxy-4-carboxy-5-ureidoimidazoline decarboxylase: urad (103456625).
Step 5: (S)-Allantoin <=> Allantoate. (S)-Allantoin + H2O <=> Allantoate (R02425, EC 3.5.2.5). Catalysed by allantoinase: 103463959.
Step 6: Allantoate <=> Urea. Allantoate + H2O <=> (S)-Ureidoglycolate + Urea (R02422, EC 3.5.3.4). Catalysed by allantoicase: allc (103457151).

Heme biosynthesis, animals and fungi, glycine => heme (module M00868, complete in this genome):
Step 1: Glycine <=> 5-Aminolevulinate. Succinyl-CoA + Glycine <=> 5-Aminolevulinate + CoA + CO2 (R00830, EC 2.3.1.37). Catalysed by 5-aminolevulinate synthase: alas1 (103464428), alas2 (103468004), 103481316.
Step 2: 5-Aminolevulinate <=> Porphobilinogen. Reaction R00036. No gene is listed for this step.
Step 3: Porphobilinogen <=> Hydroxymethylbilane. 4 Porphobilinogen + H2O <=> Hydroxymethylbilane + 4 Ammonia (R00084, EC 2.5.1.61). Catalysed by hydroxymethylbilane synthase: hmbs (103474290).
Step 4: Hydroxymethylbilane <=> Uroporphyrinogen III. Hydroxymethylbilane <=> Uroporphyrinogen III + H2O (R03165, EC 4.2.1.75). Catalysed by uroporphyrinogen-III synthase: uros (103481568).
Step 5: Uroporphyrinogen III <=> Coproporphyrinogen III. Uroporphyrinogen III <=> Coproporphyrinogen III + 4 CO2 (R03197, EC 4.1.1.37). Catalysed by uroporphyrinogen decarboxylase: urod (103478917).
Step 6: Coproporphyrinogen III <=> Protoporphyrinogen IX. Coproporphyrinogen III + Oxygen <=> Protoporphyrinogen IX + 2 CO2 + 2 H2O (R03220, EC 1.3.3.3). Catalysed by coproporphyrinogen III oxidase: 103464128, 103464182.
Step 7: Protoporphyrinogen IX <=> Protoporphyrin. Protoporphyrinogen IX + 3 Oxygen <=> Protoporphyrin + 3 Hydrogen peroxide (R03222, EC 1.3.3.4). Catalysed by protoporphyrinogen/coproporphyrinogen III oxidase: ppox (103478786).
Step 8: Protoporphyrin <=> Heme. Protoporphyrin + Fe2+ <=> Heme + 2 H+ (R00310, EC 4.98.1.1). Catalysed by protoporphyrin/coproporphyrin ferrochelatase: fech (103473936).

Steroid hormone biosynthesis, cholesterol => pregnenolone => progesterone (module M00107, complete in this genome):
Step 1: Cholesterol <=> 20alpha-Hydroxycholesterol. Cholesterol + Oxygen + 2 H+ + 2 Reduced adrenal ferredoxin <=> 20alpha-Hydroxycholesterol + H2O + 2 Oxidized adrenal ferredoxin (R01454, EC 1.14.15.6). Catalysed by cholesterol monooxygenase (side-chain-cleaving): cyp11a1.2 (103466560).
Step 2: 20alpha-Hydroxycholesterol <=> 20alpha,22beta-Dihydroxycholesterol. 20alpha-Hydroxycholesterol + Oxygen + 2 Reduced adrenal ferredoxin + 2 H+ <=> 20alpha,22beta-Dihydroxycholesterol + H2O + 2 Oxidized adrenal ferredoxin (R04854, EC 1.14.15.6). Catalysed by cholesterol monooxygenase (side-chain-cleaving): cyp11a1.2.
Step 3: From the substrate of step 1: Cholesterol <=> 22(R)-Hydroxycholesterol. Cholesterol + Oxygen + 2 Reduced adrenal ferredoxin + 2 H+ <=> 22(R)-Hydroxycholesterol + H2O + 2 Oxidized adrenal ferredoxin (R02723, EC 1.14.15.6). Catalysed by cholesterol monooxygenase (side-chain-cleaving): cyp11a1.2.
Step 4: 22(R)-Hydroxycholesterol <=> 20alpha,22beta-Dihydroxycholesterol. 22(R)-Hydroxycholesterol + Oxygen + 2 Reduced adrenal ferredoxin + 2 H+ <=> 20alpha,22beta-Dihydroxycholesterol + H2O + 2 Oxidized adrenal ferredoxin (R04855, EC 1.14.15.6). Catalysed by cholesterol monooxygenase (side-chain-cleaving): cyp11a1.2.
Step 5: 20alpha,22beta-Dihydroxycholesterol <=> Pregnenolone. 20alpha,22beta-Dihydroxycholesterol + Oxygen + 2 Reduced adrenal ferredoxin + 2 H+ <=> 4-Methylpentanal + Pregnenolone + 2 H2O + 2 Oxidized adrenal ferredoxin (R03933, EC 1.14.15.6). Catalysed by cholesterol monooxygenase (side-chain-cleaving): cyp11a1.2.
Step 6: Pregnenolone <=> Progesterone. Pregnenolone + NAD+ <=> Progesterone + NADH + H+ (R02216, EC 1.1.1.145, 5.3.3.1). Catalysed by 3beta-hydroxy-Delta5-steroid dehydrogenase / steroid Delta-isomerase: hsd3b1 (103477979).

C19/C18-Steroid hormone biosynthesis, pregnenolone => androstenedione => estrone (module M00110, complete in this genome):
Step 1: Pregnenolone <=> 17alpha-Hydroxypregnenolone. Pregnenolone + [Reduced NADPH---hemoprotein reductase] + Oxygen <=> 17alpha-Hydroxypregnenolone + [Oxidized NADPH---hemoprotein reductase] + H2O (R03783, EC 1.14.14.19). Catalysed by steroid 17alpha-monooxygenase / 17alpha-hydroxyprogesterone deacetylase: cyp17a1 (103476526), cyp17a2 (103480951).
Step 2: 17alpha-Hydroxypregnenolone <=> Dehydroepiandrosterone. 17alpha-Hydroxypregnenolone + [Reduced NADPH---hemoprotein reductase] + Oxygen <=> Dehydroepiandrosterone + Acetate + [Oxidized NADPH---hemoprotein reductase] + H2O (R08517, EC 1.14.14.32). Catalysed by steroid 17alpha-monooxygenase / 17alpha-hydroxyprogesterone deacetylase: cyp17a1, cyp17a2.
Step 3: Dehydroepiandrosterone <=> Androstenedione. Dehydroepiandrosterone + NAD+ <=> Androstenedione + NADH + H+ (R01837, EC 1.1.1.145, 5.3.3.1). Catalysed by 3beta-hydroxy-Delta5-steroid dehydrogenase / steroid Delta-isomerase: hsd3b1.
Step 4: Androstenedione <=> 19-Hydroxyandrost-4-ene-3,17-dione. Androstenedione + [Reduced NADPH---hemoprotein reductase] + Oxygen <=> 19-Hydroxyandrost-4-ene-3,17-dione + [Oxidized NADPH---hemoprotein reductase] + H2O (R01840, EC 1.14.14.14). Catalysed by aromatase: cyp19a1a (103462065), cyp19a1b (103466459).
Step 5: 19-Hydroxyandrost-4-ene-3,17-dione <=> 19-Oxoandrost-4-ene-3,17-dione. 19-Hydroxyandrost-4-ene-3,17-dione + [Reduced NADPH---hemoprotein reductase] + Oxygen <=> 19-Oxoandrost-4-ene-3,17-dione + [Oxidized NADPH---hemoprotein reductase] + 2 H2O (R04759, EC 1.14.14.14). Catalysed by aromatase: cyp19a1a, cyp19a1b.
Step 6: 19-Oxoandrost-4-ene-3,17-dione <=> Estrone. 19-Oxoandrost-4-ene-3,17-dione + Oxygen + [Reduced NADPH---hemoprotein reductase] <=> Estrone + Formate + [Oxidized NADPH---hemoprotein reductase] + H2O (R02351, EC 1.14.14.14). Catalysed by aromatase: cyp19a1a, cyp19a1b.

Pyrimidine degradation, uracil => beta-alanine, thymine => 3-aminoisobutanoate (module M00046, complete in this genome):
Step 1: Uracil <=> 5,6-Dihydrouracil. 5,6-Dihydrouracil + NADP+ <=> Uracil + NADPH + H+ (R00978, EC 1.3.1.2). Catalysed by dihydropyrimidine dehydrogenase (NADP+): dpydb (103479304).
Step 2: 5,6-Dihydrouracil <=> 3-Ureidopropionate. 5,6-Dihydrouracil + H2O <=> 3-Ureidopropionate (R02269, EC 3.5.2.2). Catalysed by dihydropyrimidinase: dpys (103478212).
Step 3: 3-Ureidopropionate <=> beta-Alanine. 3-Ureidopropionate + H2O <=> beta-Alanine + CO2 + Ammonia (R00905, EC 3.5.1.6). Catalysed by beta-ureidopropionase: upb1 (103469518).
Step 4: New starting compound: Thymine <=> (R)-5,6-Dihydrothymine. (R)-5,6-Dihydrothymine + NADP+ <=> Thymine + NADPH + H+ (R01415, EC 1.3.1.2). Catalysed by dihydropyrimidine dehydrogenase (NADP+): dpydb.
Step 5: (R)-5,6-Dihydrothymine <=> (R)-3-Ureidoisobutyrate. (R)-5,6-Dihydrothymine + H2O <=> (R)-3-Ureidoisobutyrate (R03055, EC 3.5.2.2). Catalysed by dihydropyrimidinase: dpys.
Step 6: (R)-3-Ureidoisobutyrate <=> (R)-3-Amino-2-methylpropanoate. (R)-3-Ureidoisobutyrate + H2O <=> (R)-3-Amino-2-methylpropanoate + CO2 + Ammonia (R04666, EC 3.5.1.6). Catalysed by beta-ureidopropionase: upb1.

Tyrosine degradation, tyrosine => homogentisate (module M00044, complete in this genome):
Step 1: L-Tyrosine <=> 3-(4-Hydroxyphenyl)pyruvate. L-Tyrosine + 2-Oxoglutarate <=> 3-(4-Hydroxyphenyl)pyruvate + L-Glutamate (R00734, EC 2.6.1.1, 2.6.1.5). Catalysed by tyrosine aminotransferase: tat; aspartate aminotransferase, cytoplasmic: 103470098, got1 (103476907); aspartate aminotransferase, mitochondrial: got2 (103461102). Alternatively: L-Tyrosine + H2O + Oxygen <=> 3-(4-Hydroxyphenyl)pyruvate + Ammonia + Hydrogen peroxide (R00729, EC 1.4.3.2). Catalysed by L-amino-acid oxidase: 103461196, il4i1 (103474367), 103480925, 103480937, 103480938.
Step 2: 3-(4-Hydroxyphenyl)pyruvate <=> Homogentisate. 3-(4-Hydroxyphenyl)pyruvate + Oxygen <=> Homogentisate + CO2 (R02521, EC 1.13.11.27). Catalysed by 4-hydroxyphenylpyruvate dioxygenase: hpdb (103470603), hpda (103476059).
Step 3: Homogentisate <=> 4-Maleylacetoacetate. Homogentisate + Oxygen <=> 4-Maleylacetoacetate (R02519, EC 1.13.11.5). Catalysed by homogentisate 1,2-dioxygenase: hgd (103482443).
Step 4: 4-Maleylacetoacetate <=> 4-Fumarylacetoacetate (R03181, EC 5.2.1.2). Catalysed by maleylacetoacetate isomerase: gstz1 (103459028).
Step 5: 4-Fumarylacetoacetate <=> Acetoacetate + Fumarate. Acetoacetate + Fumarate <=> 4-Fumarylacetoacetate + H2O (R01364, EC 3.7.1.2). Catalysed by fumarylacetoacetase: fah (103462360).

Tetrahydrobiopterin biosynthesis, GTP => BH4 (module M00842, complete in this genome):
Step 1: GTP <=> Formamidopyrimidine nucleoside triphosphate. GTP + H2O <=> Formamidopyrimidine nucleoside triphosphate (R00428, EC 3.5.4.16). Catalysed by GTP cyclohydrolase IA: gch1 (103462932), gch2 (103481546).
Step 2: Formamidopyrimidine nucleoside triphosphate <=> 2,5-Diaminopyrimidine nucleoside triphosphate. Formamidopyrimidine nucleoside triphosphate + H2O <=> 2,5-Diaminopyrimidine nucleoside triphosphate + Formate (R05046, EC 3.5.4.16). Catalysed by GTP cyclohydrolase IA: gch1, gch2.
Step 3: 2,5-Diaminopyrimidine nucleoside triphosphate <=> 2,5-Diamino-6-(5'-triphosphoryl-3',4'-trihydroxy-2'-oxopentyl)-amino-4-oxopyrimidine (R05048, EC 3.5.4.16). Catalysed by GTP cyclohydrolase IA: gch1, gch2.
Step 4: 2,5-Diamino-6-(5'-triphosphoryl-3',4'-trihydroxy-2'-oxopentyl)-amino-4-oxopyrimidine <=> 7,8-Dihydroneopterin 3'-triphosphate. 7,8-Dihydroneopterin 3'-triphosphate + H2O <=> 2,5-Diamino-6-(5'-triphosphoryl-3',4'-trihydroxy-2'-oxopentyl)-amino-4-oxopyrimidine (R04639, EC 3.5.4.16). Catalysed by GTP cyclohydrolase IA: gch1, gch2.
Step 5: 7,8-Dihydroneopterin 3'-triphosphate <=> 6-Pyruvoyltetrahydropterin. 7,8-Dihydroneopterin 3'-triphosphate <=> 6-Pyruvoyltetrahydropterin + Triphosphate (R04286, EC 4.2.3.12). Catalysed by 6-pyruvoyltetrahydropterin/6-carboxytetrahydropterin synthase: pts (103481923).
Step 6: 6-Pyruvoyltetrahydropterin <=> Tetrahydrobiopterin. Tetrahydrobiopterin + 2 NADP+ <=> 6-Pyruvoyltetrahydropterin + 2 NADPH + 2 H+ (R08208, EC 1.1.1.153). Catalysed by sepiapterin reductase: spra (103474102).

Pyrimidine deoxyribonucleotide biosynthesis, UDP => dTTP (module M00938, complete in this genome):
Step 1: UDP <=> dUDP. Reaction R02018 (rrm1, 103475859, rrm2, rrm2b), as in step 7 of module M00053.
Step 2: dUDP <=> dUTP. Reaction R02331 (nme6, nme7, 103469013, nme3, nme4, 103482172, ak9), as in step 8 of module M00053.
Step 3: dUTP <=> dUMP. dUTP + H2O <=> dUMP + Diphosphate (R02100, EC 3.6.1.23). Catalysed by dUTP diphosphatase: dut (103462079).
